Transport, periplasmatic in Escherichia coli KTE197 (part 5 of 6)
Subsystem of AGORA2 Escherichia coli KTE197, a genome-scale metabolic model of Escherichia coli KTE197, version 2.01. It holds 1157 reactions.

772. D-Mannitol diffusion extracellular to periplasm (MNLtex)
   D-Mannitol [extracellular space] <=> D-Mannitol [periplasm]

773. mannitol transport via PEP:Pyr PTS, periplasmatic (MNLptspp)
   D-Mannitol [periplasm] + Phosphoenolpyruvate [cytosol] => D-Mannitol 1-phosphate [cytosol] + Pyruvate [cytosol]

774. 3-(n-Morpholino)Propanesulfonic Acid diffusion extracellular to periplasm (MOPStex)
   3-(n-Morpholino)Propanesulfonic Acid [extracellular space] <=> 3-(n-Morpholino)Propanesulfonic Acid [periplasm]

775. MOPS transport via ABC system, periplasmatic (MOPSabcpp)
   ATP [cytosol] + H2O [cytosol] + 3-(n-Morpholino)Propanesulfonic Acid [periplasm] => ADP [cytosol] + H+ [cytosol] + 3-(n-Morpholino)Propanesulfonic Acid [cytosol] + phosphate [cytosol]

776. Menaquinone 7 secretion, periplasmatic (MQN7tepp)
   Menaquinone 7 [cytosol] => Menaquinone 7 [periplasm]

777. Menaquinone 7 diffusion extracellular to periplasm (MQN7tex)
   Menaquinone 7 [extracellular space] <=> Menaquinone 7 [periplasm]

778. Morphine 3-Glucuronide diffusion extracellular to periplasm (MRPHN_3GLCtex)
   Morphine 3-Glucuronide [extracellular space] <=> Morphine 3-Glucuronide [periplasm]

779. Glucuronate transport in via proton symport Morphine 3-Glucuronide, periplasmatic (MRPHN_3GLCt2pp)
   H+ [periplasm] + Morphine 3-Glucuronide [periplasm] => H+ [cytosol] + Morphine 3-Glucuronide [cytosol]

780. Morphine 6-Glucuronide diffusion extracellular to periplasm (MRPHN_6GLCtex)
   Morphine 6-Glucuronide [extracellular space] <=> Morphine 6-Glucuronide [periplasm]

781. Glucuronate transport in via proton symport Morphine 6-Glucuronide, periplasmatic (MRPHN_6GLCt2pp)
   H+ [periplasm] + Morphine 6-Glucuronide [periplasm] => H+ [cytosol] + Morphine 6-Glucuronide [cytosol]

782. beta-glucuronidase reaction product export Morphine, periplasmatic (MRPHNtepp)
   Morphine [cytosol] => Morphine [periplasm]

783. Morphine diffusion extracellular to periplasm (MRPHNtex)
   Morphine [extracellular space] <=> Morphine [periplasm]

784. methanesulfonate diffusion extracellular to periplasm (MSO3tex)
   methanesulfonate [extracellular space] <=> methanesulfonate [periplasm]

785. methanesulfonate transport via ABC system (periplasm), periplasmatic (MSO3abcpp)
   ATP [cytosol] + H2O [cytosol] + methanesulfonate [periplasm] => ADP [cytosol] + H+ [cytosol] + methanesulfonate [cytosol] + phosphate [cytosol]

786. Transport of Thf, Extracellular , periplasmatic (MTHFTepp)
   5-Methyltetrahydrofolate [cytosol] => 5-Methyltetrahydrofolate [periplasm]

787. Metronidazole Beta-D-Glucuronide diffusion extracellular to periplasm (MTZ_GLCtex)
   Metronidazole Beta-D-Glucuronide [extracellular space] <=> Metronidazole Beta-D-Glucuronide [periplasm]

788. Glucuronate transport in via proton symport Metronidazole Beta-D-Glucuronide, periplasmatic (MTZ_GLCt2pp)
   H+ [periplasm] + Metronidazole Beta-D-Glucuronide [periplasm] => H+ [cytosol] + Metronidazole Beta-D-Glucuronide [cytosol]

789. beta-glucuronidase reaction product export Metronidazole, periplasmatic (MTZtepp)
   Metronidazole [cytosol] => Metronidazole [periplasm]

790. Metronidazole diffusion extracellular to periplasm (MTZtex)
   Metronidazole [extracellular space] <=> Metronidazole [periplasm]

791. Sodium diffusion extracellular to periplasm (NA1tex)
   Sodium [extracellular space] <=> Sodium [periplasm]

792. Nicotinic acid transport by proton symport reversible, periplasmatic (NACt2rpp)
   H+ [cytosol] + Nicotinate [cytosol] <=> H+ [periplasm] + Nicotinate [periplasm]

793. Nicotinate diffusion extracellular to periplasm (NACtex)
   Nicotinate [extracellular space] <=> Nicotinate [periplasm]

794. Sodium Proton Antiporter (H:Na Is 1:1), periplasmatic (NAt3_1pp)
   H+ [periplasm] + Sodium [cytosol] <=> H+ [cytosol] + Sodium [periplasm]

795. Nicotinamide transport by proton symport reversible, periplasmatic (NCAMt2rpp)
   H+ [cytosol] + Nicotinamide [cytosol] <=> H+ [periplasm] + Nicotinamide [periplasm]

796. Nicotinamide diffusion extracellular to periplasm (NCAMtex)
   Nicotinamide [extracellular space] <=> Nicotinamide [periplasm]

797. Nitrosochloramphenicol diffusion extracellular to periplasm (NCHLPHNCLtex)
   Nitrosochloramphenicol [extracellular space] <=> Nitrosochloramphenicol [periplasm]

798. Transport of Ammonium ion, periplasmatic (NH4tbpp)
   Ammonium [periplasm] <=> Ammonium [cytosol]

799. Ammonium diffusion extracellular to periplasm (NH4tex)
   Ammonium [extracellular space] <=> Ammonium [periplasm]

800. NMN diffusion extracellular to periplasm (NMNtex)
   NMN [extracellular space] <=> NMN [periplasm]

801. NMN permease, periplasmatic (NMNPpp)
   NMN [periplasm] => NMN [cytosol]

802. Nitrite diffusion extracellular to periplasm (NO2tex)
   Nitrite [extracellular space] <=> Nitrite [periplasm]

803. nitrite transport in via proton symport, irreversible, periplasmatic (NO2t2pp)
   H+ [periplasm] + Nitrite [periplasm] => H+ [cytosol] + Nitrite [cytosol]

804. nitrate transport in via nitrite antiport, periplasmatic (NO3t7pp)
   Nitrite [cytosol] + Nitrate [periplasm] => Nitrite [periplasm] + Nitrate [cytosol]

805. Nitrate diffusion extracellular to periplasm (NO3tex)
   Nitrate [extracellular space] <=> Nitrate [periplasm]

806. nitrate transport via ABC system, periplasmatic (NO3abcpp), EC 3.6.3.26
   ATP [cytosol] + H2O [cytosol] + Nitrate [periplasm] => ADP [cytosol] + H+ [cytosol] + Nitrate [cytosol] + phosphate [cytosol]

807. Nisoldipine (M5) Glucuronide diffusion extracellular to periplasm (NSLDP_M5_GLCtex)
   Nisoldipine (M5) Glucuronide [extracellular space] <=> Nisoldipine (M5) Glucuronide [periplasm]

808. Glucuronate transport in via proton symport Nisoldipine (M5) Glucuronide, periplasmatic (NSLDP_M5_GLCt2pp)
   H+ [periplasm] + Nisoldipine (M5) Glucuronide [periplasm] => H+ [cytosol] + Nisoldipine (M5) Glucuronide [cytosol]

809. beta-glucuronidase reaction product export Nisoldipine (M5), periplasmatic (NSLDP_M5tepp)
   Nisoldipine (M5) [cytosol] => Nisoldipine (M5) [periplasm]

810. Nisoldipine (M5) diffusion extracellular to periplasm (NSLDP_M5tex)
   Nisoldipine (M5) [extracellular space] <=> Nisoldipine (M5) [periplasm]

811. Norverapamil Glucuronide diffusion extracellular to periplasm (NVERP_GLCtex)
   Norverapamil Glucuronide [extracellular space] <=> Norverapamil Glucuronide [periplasm]

812. Glucuronate transport in via proton symport Norverapamil Glucuronide, periplasmatic (NVERP_GLCt2pp)
   H+ [periplasm] + Norverapamil Glucuronide [periplasm] => H+ [cytosol] + Norverapamil Glucuronide [cytosol]

813. Norverapamil diffusion extracellular to periplasm (NVERPtex)
   Norverapamil [extracellular space] <=> Norverapamil [periplasm]

814. Nitrazepam, Benzalin, Neozepam diffusion extracellular to periplasm (NZPtex)
   Nitrazepam, Benzalin, Neozepam [extracellular space] <=> Nitrazepam, Benzalin, Neozepam [periplasm]

815. N-Hydroxylated Phenacetin Glucuronide diffusion extracellular to periplasm (N_OH_PHTN_GLCtex)
   N-Hydroxylated Phenacetin Glucuronide [extracellular space] <=> N-Hydroxylated Phenacetin Glucuronide [periplasm]

816. Glucuronate transport in via proton symport N-Hydroxylated Phenacetin Glucuronide, periplasmatic (N_OH_PHTN_GLCt2pp)
   N-Hydroxylated Phenacetin Glucuronide [periplasm] + H+ [periplasm] => N-Hydroxylated Phenacetin Glucuronide [cytosol] + H+ [cytosol]

817. beta-glucuronidase reaction product export N-Hydroxylated Phenacetin, periplasmatic (N_OH_PHTNtepp)
   N-Hydroxylated Phenacetin [cytosol] => N-Hydroxylated Phenacetin [periplasm]

818. N-Hydroxylated Phenacetin diffusion extracellular to periplasm (N_OH_PHTNtex)
   N-Hydroxylated Phenacetin [extracellular space] <=> N-Hydroxylated Phenacetin [periplasm]

819. O2 transport in via diffusion, periplasmatic (O2t5ipp)
   O2 [periplasm] => O2 [cytosol]

820. O2 diffusion extracellular to periplasm (O2tex)
   O2 [extracellular space] <=> O2 [periplasm]

821. octadecanoate (n-C18:0) diffusion extracellular to periplasm (OCDCAtex)
   octadecanoate (n-C18:0) [extracellular space] <=> octadecanoate (n-C18:0) [periplasm]

822. Octadecanoate transport via proton symport, periplasmatic (OCDCAt2pp)
   H+ [periplasm] + octadecanoate (n-C18:0) [periplasm] => H+ [cytosol] + octadecanoate (n-C18:0) [cytosol]

823. O-Desmethylepigalantamine Glucuronide diffusion extracellular to periplasm (ODSM_EGLTMN_GLCtex)
   O-Desmethylepigalantamine Glucuronide [extracellular space] <=> O-Desmethylepigalantamine Glucuronide [periplasm]

824. Glucuronate transport in via proton symport O-Desmethylepigalantamine Glucuronide, periplasmatic (ODSM_EGLTMN_GLCt2pp)
   H+ [periplasm] + O-Desmethylepigalantamine Glucuronide [periplasm] => H+ [cytosol] + O-Desmethylepigalantamine Glucuronide [cytosol]

825. beta-glucuronidase reaction product export O-Desmethylepigalantamine, periplasmatic (ODSM_EGLTMNtepp)
   O-Desmethylepigalantamine [cytosol] => O-Desmethylepigalantamine [periplasm]

826. O-Desmethylepigalantamine diffusion extracellular to periplasm (ODSM_EGLTMNtex)
   O-Desmethylepigalantamine [extracellular space] <=> O-Desmethylepigalantamine [periplasm]

827. O-Desmethylgalantamine Glucuronide diffusion extracellular to periplasm (ODSM_GLTMN_GLCtex)
   O-Desmethylgalantamine Glucuronide [extracellular space] <=> O-Desmethylgalantamine Glucuronide [periplasm]

828. Glucuronate transport in via proton symport O-Desmethylgalantamine Glucuronide, periplasmatic (ODSM_GLTMN_GLCt2pp)
   H+ [periplasm] + O-Desmethylgalantamine Glucuronide [periplasm] => H+ [cytosol] + O-Desmethylgalantamine Glucuronide [cytosol]

829. beta-glucuronidase reaction product export O-Desmethylgalantamine, periplasmatic (ODSM_GLTMNtepp)
   O-Desmethylgalantamine [cytosol] => O-Desmethylgalantamine [periplasm]

830. O-Desmethylgalantamine diffusion extracellular to periplasm (ODSM_GLTMNtex)
   O-Desmethylgalantamine [extracellular space] <=> O-Desmethylgalantamine [periplasm]

831. Etravarine Monohydroxylated Glucuronide (M7) diffusion extracellular to periplasm (OH_ETR_GLCtex)
   Etravarine Monohydroxylated Glucuronide (M7) [extracellular space] <=> Etravarine Monohydroxylated Glucuronide (M7) [periplasm]

832. Glucuronate transport in via proton symport Etravarine Monohydroxylated Glucuronide (M7), periplasmatic (OH_ETR_GLCt2pp)
   H+ [periplasm] + Etravarine Monohydroxylated Glucuronide (M7) [periplasm] => H+ [cytosol] + Etravarine Monohydroxylated Glucuronide (M7) [cytosol]

833. beta-glucuronidase reaction product export Etravarine Monohydroxylated (M1  M2  M3), periplasmatic (OH_ETRtepp)
   Etravarine Monohydroxylated (M1, M2, M3) [cytosol] => Etravarine Monohydroxylated (M1, M2, M3) [periplasm]

834. Etravarine Monohydroxylated (M1, M2, M3) diffusion extracellular to periplasm (OH_ETRtex)
   Etravarine Monohydroxylated (M1, M2, M3) [extracellular space] <=> Etravarine Monohydroxylated (M1, M2, M3) [periplasm]

835. Phenobarbital O-Glucuronide diffusion extracellular to periplasm (OH_PBL_GLCtex)
   Phenobarbital O-Glucuronide [extracellular space] <=> Phenobarbital O-Glucuronide [periplasm]

836. Glucuronate transport in via proton symport Phenobarbital O-Glucuronide, periplasmatic (OH_PBL_GLCt2pp)
   H+ [periplasm] + Phenobarbital O-Glucuronide [periplasm] => H+ [cytosol] + Phenobarbital O-Glucuronide [cytosol]

837. beta-glucuronidase reaction product export P-Hydroxyphenobarbital, periplasmatic (OH_PBLtepp)
   P-Hydroxyphenobarbital [cytosol] => P-Hydroxyphenobarbital [periplasm]

838. P-Hydroxyphenobarbital diffusion extracellular to periplasm (OH_PBLtex)
   P-Hydroxyphenobarbital [extracellular space] <=> P-Hydroxyphenobarbital [periplasm]

839. Oxalate secretion by diffusion, periplasmatic (OXAtepp)
   oxalate(2-) [cytosol] => oxalate(2-) [periplasm]

840. oxalate(2-) diffusion extracellular to periplasm (OXAtex)
   oxalate(2-) [extracellular space] <=> oxalate(2-) [periplasm]

841. phenylacetate diffusion extracellular to periplasm (PACtex)
   phenylacetate [extracellular space] <=> phenylacetate [periplasm]

842. phenylacetate transport in via proton symporter, periplasmatic (PACt2rpp)
   H+ [periplasm] + phenylacetate [periplasm] <=> H+ [cytosol] + phenylacetate [cytosol]

843. Lead diffusion extracellular to periplasm (PBtex)
   Lead [extracellular space] <=> Lead [periplasm]

844. Lead (Pb+2) ABC transporter, periplasmatic (PBtpp)
   ATP [cytosol] + H2O [cytosol] + Lead [cytosol] => ADP [cytosol] + H+ [cytosol] + Lead [periplasm] + phosphate [cytosol]

845. p-Cresol diffusion extracellular to periplasm (PCRESOLtex)
   p-Cresol [extracellular space] <=> p-Cresol [periplasm]

846. p-cresol transport via proton symport, periplasmatic (PCRESOLt2rpp)
   H+ [periplasm] + p-Cresol [periplasm] <=> H+ [cytosol] + p-Cresol [cytosol]

847. Protoheme diffusion extracellular to periplasm (PHEMEtex)
   Protoheme [extracellular space] <=> Protoheme [periplasm]

848. Heme transport via ABC system, periplasmatic (HEMEtipp)
   ATP [cytosol] + H2O [cytosol] + Protoheme [periplasm] => ADP [cytosol] + H+ [cytosol] + Protoheme [cytosol] + phosphate [cytosol]

849. L-phenylalanine diffusion extracellular to periplasm (PHE_Ltex)
   L-phenylalanine [extracellular space] <=> L-phenylalanine [periplasm]

850. L-phenylalanine transport via proton symport, periplasmatic (PHEt2pp)
   H+ [periplasm] + L-phenylalanine [periplasm] => H+ [cytosol] + L-phenylalanine [cytosol]

851. Transport of L-Phenylalanine  via Diffusion, periplasmatic (PHEtecpp)
   L-phenylalanine [periplasm] <=> L-phenylalanine [cytosol]

852. 3-(3-Hydroxyphenyl)Propionate Glucuronide diffusion extracellular to periplasm (PHPPA_GLCtex)
   3-(3-Hydroxyphenyl)Propionate Glucuronide [extracellular space] <=> 3-(3-Hydroxyphenyl)Propionate Glucuronide [periplasm]

853. Glucuronate transport in via proton symport 3-(3-Hydroxyphenyl)Propionate Glucuronide, periplasmatic (PHPPA_GLCt2pp)
   H+ [periplasm] + 3-(3-Hydroxyphenyl)Propionate Glucuronide [periplasm] => H+ [cytosol] + 3-(3-Hydroxyphenyl)Propionate Glucuronide [cytosol]

854. beta-glucuronidase reaction product export 3-(3-hydroxyphenyl)propionate, periplasmatic (PHPPAtepp)
   p-hydroxyphenylpropionic acid [cytosol] => p-hydroxyphenylpropionic acid [periplasm]

855. p-hydroxyphenylpropionic acid diffusion extracellular to periplasm (PHPPAtex)
   p-hydroxyphenylpropionic acid [extracellular space] <=> p-hydroxyphenylpropionic acid [periplasm]

856. Phenacetin Glucuronide diffusion extracellular to periplasm (PHTN_GLCtex)
   Phenacetin Glucuronide [extracellular space] <=> Phenacetin Glucuronide [periplasm]

857. Glucuronate transport in via proton symport Phenacetin Glucuronide, periplasmatic (PHTN_GLCt2pp)
   H+ [periplasm] + Phenacetin Glucuronide [periplasm] => H+ [cytosol] + Phenacetin Glucuronide [cytosol]

858. Pimelate diffusion extracellular to periplasm (PIMEtex)
   Pimelate [extracellular space] <=> Pimelate [periplasm]

859. pimelate transport via diffusion, reversible, periplasmatic (PIMEtrpp)
   Pimelate [periplasm] <=> Pimelate [cytosol]

860. phosphate transport via ABC system, periplasmatic (PIabcpp)
   ATP [cytosol] + H2O [cytosol] + phosphate [periplasm] => ADP [cytosol] + H+ [cytosol] + 2 phosphate [cytosol]

861. PIt6b irreversible, periplasmatic (PIt6bipp)
   H+ [periplasm] + phosphate [periplasm] => H+ [cytosol] + phosphate [cytosol]

862. PIt7ir, periplasmatic (PIt7irpp)
   3 Sodium [periplasm] + phosphate [periplasm] => 3 Sodium [cytosol] + phosphate [cytosol]

863. hydrogenphosphate diffusion extracellular to periplasm (PItex)
   phosphate [extracellular space] <=> phosphate [periplasm]

864. (R)-Pantothenate diffusion extracellular to periplasm (PNTO_Rtex)
   (R)-Pantothenate [extracellular space] <=> (R)-Pantothenate [periplasm]

865. Pantothenate sodium symporter, periplasmatic (PNTOt4pp)
   Sodium [periplasm] + (R)-Pantothenate [periplasm] => Sodium [cytosol] + (R)-Pantothenate [cytosol]

866. Propionate transport via proton symport reversible, periplasmatic (PPAt2rpp)
   H+ [cytosol] + Propionate [cytosol] <=> H+ [periplasm] + Propionate [periplasm]

867. propionate diffusion extracellular to periplasm (PPAtex)
   Propionate [extracellular space] <=> Propionate [periplasm]

868. Diphosphate exporter, periplasmatic (PPItepp)
   Diphosphate [cytosol] => Diphosphate [periplasm]

869. Diphosphate diffusion extracellular to periplasm (PPItex)
   Diphosphate [extracellular space] <=> Diphosphate [periplasm]

870. Phenylpropanoate diffusion extracellular to periplasm (PPPNtex)
   Phenylpropanoate [extracellular space] <=> Phenylpropanoate [periplasm]

871. 3-phenylpropionate transport via proton symport, reversible, periplasmatic (PPPNt2rpp)
   H+ [periplasm] + Phenylpropanoate [periplasm] <=> H+ [cytosol] + Phenylpropanoate [cytosol]

872. Probenecid Acyl Beta-D-Glucuronide diffusion extracellular to periplasm (PROB_GLCtex)
   Probenecid Acyl Beta-D-Glucuronide [extracellular space] <=> Probenecid Acyl Beta-D-Glucuronide [periplasm]

873. Glucuronate transport in via proton symport Probenecid Acyl Beta-D-Glucuronide, periplasmatic (PROB_GLCt2pp)
   H+ [periplasm] + Probenecid Acyl Beta-D-Glucuronide [periplasm] => H+ [cytosol] + Probenecid Acyl Beta-D-Glucuronide [cytosol]

874. beta-glucuronidase reaction product export Probenecid, periplasmatic (PROBtepp)
   Probenecid [cytosol] => Probenecid [periplasm]

875. Probenecid diffusion extracellular to periplasm (PROBtex)
   Probenecid [extracellular space] <=> Probenecid [periplasm]

876. Prontosil Glucuronide diffusion extracellular to periplasm (PRONT_GLCtex)
   Prontosil Glucuronide [extracellular space] <=> Prontosil Glucuronide [periplasm]

877. Glucuronate transport in via proton symport Prontosil Glucuronide, periplasmatic (PRONT_GLCt2pp)
   H+ [periplasm] + Prontosil Glucuronide [periplasm] => H+ [cytosol] + Prontosil Glucuronide [cytosol]

878. beta-glucuronidase reaction product export Prontosil, periplasmatic (PRONTtepp)
   Prontosil [cytosol] => Prontosil [periplasm]

879. Prontosil diffusion extracellular to periplasm (PRONTtex)
   Prontosil [extracellular space] <=> Prontosil [periplasm]

880. Propranolol Glucuronide diffusion extracellular to periplasm (PROPL_GLCtex)
   Propranolol Glucuronide [extracellular space] <=> Propranolol Glucuronide [periplasm]

881. Glucuronate transport in via proton symport Propranolol Glucuronide, periplasmatic (PROPL_GLCt2pp)
   H+ [periplasm] + Propranolol Glucuronide [periplasm] => H+ [cytosol] + Propranolol Glucuronide [cytosol]

882. beta-glucuronidase reaction product export Propranolol, periplasmatic (PROPLtepp)
   Propranolol [cytosol] => Propranolol [periplasm]

883. Propranolol diffusion extracellular to periplasm (PROPLtex)
   Propranolol [extracellular space] <=> Propranolol [periplasm]

884. L-proline diffusion extracellular to periplasm (PRO_Ltex)
   L-proline [extracellular space] <=> L-proline [periplasm]

885. Transport of Proline via Pat4, periplasmatic (PROPAT4tepp)
   L-proline [periplasm] <=> L-proline [cytosol]

886. L-proline transport via ABC system, periplasmatic (PROabcpp)
   ATP [cytosol] + H2O [cytosol] + L-proline [periplasm] => ADP [cytosol] + H+ [cytosol] + phosphate [cytosol] + L-proline [cytosol]

887. L proline transport in via proton symport, periplasmatic (PROt2pp)
   H+ [periplasm] + L-proline [periplasm] => H+ [cytosol] + L-proline [cytosol]

888. Na+/Proline-L Symporter, periplasmatic (PROt4pp)
   Sodium [periplasm] + L-proline [periplasm] => Sodium [cytosol] + L-proline [cytosol]

889. Paroxetine Mii Glucuronide diffusion extracellular to periplasm (PRX_MII_GLCtex)
   Paroxetine Mii Glucuronide [extracellular space] <=> Paroxetine Mii Glucuronide [periplasm]

890. Glucuronate transport in via proton symport Paroxetine Mii Glucuronide, periplasmatic (PRX_MII_GLCt2pp)
   H+ [periplasm] + Paroxetine Mii Glucuronide [periplasm] => H+ [cytosol] + Paroxetine Mii Glucuronide [cytosol]

891. beta-glucuronidase reaction product export Paroxetine Mii, periplasmatic (PRX_MIItepp)
   Paroxetine Mii [cytosol] => Paroxetine Mii [periplasm]

892. Paroxetine Mii diffusion extracellular to periplasm (PRX_MIItex)
   Paroxetine Mii [extracellular space] <=> Paroxetine Mii [periplasm]

893. Paroxetine Mi Glucuronide diffusion extracellular to periplasm (PRX_MI_GLCtex)
   Paroxetine Mi Glucuronide [extracellular space] <=> Paroxetine Mi Glucuronide [periplasm]

894. Glucuronate transport in via proton symport Paroxetine Mi Glucuronide, periplasmatic (PRX_MI_GLCt2pp)
   H+ [periplasm] + Paroxetine Mi Glucuronide [periplasm] => H+ [cytosol] + Paroxetine Mi Glucuronide [cytosol]

895. beta-glucuronidase reaction product export Paroxetine Mi, periplasmatic (PRX_MItepp)
   Paroxetine Mi [cytosol] => Paroxetine Mi [periplasm]

896. Paroxetine Mi diffusion extracellular to periplasm (PRX_MItex)
   Paroxetine Mi [extracellular space] <=> Paroxetine Mi [periplasm]

897. pitavastatin-glucuronide diffusion extracellular to periplasm (PTVSTGLUCtex)
   pitavastatin-glucuronide [extracellular space] <=> pitavastatin-glucuronide [periplasm]

898. Glucuronate transport in via proton symport pitavastatin-glucuronide, periplasmatic (PTVSTGLUCt2pp)
   H+ [periplasm] + pitavastatin-glucuronide [periplasm] => H+ [cytosol] + pitavastatin-glucuronide [cytosol]

899. beta-glucuronidase reaction product export pitavastatin, periplasmatic (PTVSTtepp)
   pitavastatin [cytosol] => pitavastatin [periplasm]

900. pitavastatin diffusion extracellular to periplasm (PTVSTtex)
   pitavastatin [extracellular space] <=> pitavastatin [periplasm]

901. pravastatin glucuronide diffusion extracellular to periplasm (PVSGLUCtex)
   pravastatin glucuronide [extracellular space] <=> pravastatin glucuronide [periplasm]

902. Glucuronate transport in via proton symport pravastatin glucuronide, periplasmatic (PVSGLUCt2pp)
   H+ [periplasm] + pravastatin glucuronide [periplasm] => H+ [cytosol] + pravastatin glucuronide [cytosol]

903. beta-glucuronidase reaction product export pravastatin, periplasmatic (PVStepp)
   pravastatin [cytosol] => pravastatin [periplasm]

904. pravastatin diffusion extracellular to periplasm (PVStex)
   pravastatin [extracellular space] <=> pravastatin [periplasm]

905. Pyridoxamine diffusion extracellular to periplasm (PYDAMtex)
   Pyridoxamine [extracellular space] <=> Pyridoxamine [periplasm]

906. Pyridoxamine transport via ECF transporter, periplasmatic (PYDAMabcpp)
   ATP [cytosol] + H2O [cytosol] + Pyridoxamine [periplasm] => ADP [cytosol] + H+ [cytosol] + phosphate [cytosol] + Pyridoxamine [cytosol]

907. Pyridoxine diffusion extracellular to periplasm (PYDXNtex)
   Pyridoxine [extracellular space] <=> Pyridoxine [periplasm]

908. Pyridoxine transport via ECF transporter, periplasmatic (PYDXNabcpp)
   ATP [cytosol] + H2O [cytosol] + Pyridoxine [periplasm] => ADP [cytosol] + H+ [cytosol] + phosphate [cytosol] + Pyridoxine [cytosol]

909. Pyridoxal diffusion extracellular to periplasm (PYDXtex)
   Pyridoxal [extracellular space] <=> Pyridoxal [periplasm]

910. Pyridoxal transport via ECF transporter, periplasmatic (PYDXabcpp)
   ATP [cytosol] + H2O [cytosol] + Pyridoxal [periplasm] => ADP [cytosol] + H+ [cytosol] + phosphate [cytosol] + Pyridoxal [cytosol]

911. Lactam N-Glucuronide Of R406 diffusion extracellular to periplasm (R406_GLCtex)
   Lactam N-Glucuronide Of R406 [extracellular space] <=> Lactam N-Glucuronide Of R406 [periplasm]

912. Glucuronate transport in via proton symport Lactam N-Glucuronide Of R406, periplasmatic (R406_GLCt2pp)
   H+ [periplasm] + Lactam N-Glucuronide Of R406 [periplasm] => H+ [cytosol] + Lactam N-Glucuronide Of R406 [cytosol]

913. beta-glucuronidase reaction product export R406, periplasmatic (R406tepp)
   R406 [cytosol] => R406 [periplasm]

914. R406 diffusion extracellular to periplasm (R406tex)
   R406 [extracellular space] <=> R406 [periplasm]

915. Glucuronide R529 diffusion extracellular to periplasm (R529_GLCtex)
   Glucuronide R529 [extracellular space] <=> Glucuronide R529 [periplasm]

916. Glucuronate transport in via proton symport Glucuronide R529, periplasmatic (R529_GLCt2pp)
   H+ [periplasm] + Glucuronide R529 [periplasm] => H+ [cytosol] + Glucuronide R529 [cytosol]

917. beta-glucuronidase reaction product export R529, periplasmatic (R529tepp)
   R529 [cytosol] => R529 [periplasm]

918. R529 diffusion extracellular to periplasm (R529tex)
   R529 [extracellular space] <=> R529 [periplasm]

919. R788 (Fostamatinib) diffusion extracellular to periplasm (R788tex)
   R788 (Fostamatinib) [extracellular space] <=> R788 (Fostamatinib) [periplasm]

920. regorafenib-N-?î?Ö-glucuronide diffusion extracellular to periplasm (REGFNB_GLCtex)
   regorafenib-N-ß-glucuronide [extracellular space] <=> regorafenib-N-ß-glucuronide [periplasm]

921. Glucuronate transport in via proton symport regorafenib-glucuronide, periplasmatic (REGFNB_GLCt2pp)
   H+ [periplasm] + regorafenib-N-ß-glucuronide [periplasm] => H+ [cytosol] + regorafenib-N-ß-glucuronide [cytosol]

922. beta-glucuronidase reaction product export regorafenib, periplasmatic (REGFNBtepp)
   Regorafenib [cytosol] => Regorafenib [periplasm]

923. Regorafenib diffusion extracellular to periplasm (REGFNBtex)
   Regorafenib [extracellular space] <=> Regorafenib [periplasm]

924. Repaglinide Acyl-Beta-D-Glucuronide diffusion extracellular to periplasm (REP_GLCtex)
   Repaglinide Acyl-Beta-D-Glucuronide [extracellular space] <=> Repaglinide Acyl-Beta-D-Glucuronide [periplasm]

925. Glucuronate transport in via proton symport Repaglinide Acyl-Beta-D-Glucuronide, periplasmatic (REP_GLCt2pp)
   H+ [periplasm] + Repaglinide Acyl-Beta-D-Glucuronide [periplasm] => H+ [cytosol] + Repaglinide Acyl-Beta-D-Glucuronide [cytosol]

926. beta-glucuronidase reaction product export Repaglinide, periplasmatic (REPtepp)
   Repaglinide [cytosol] => Repaglinide [periplasm]

927. Repaglinide diffusion extracellular to periplasm (REPtex)
   Repaglinide [extracellular space] <=> Repaglinide [periplasm]

928. Riboflavin diffusion extracellular to periplasm (RIBFLVtex)
   Riboflavin [extracellular space] <=> Riboflavin [periplasm]

929. riboflavin transport in via proton symport reversible, periplasmatic (RIBFLVt2rpp)
   H+ [periplasm] + Riboflavin [periplasm] <=> H+ [cytosol] + Riboflavin [cytosol]

930. D-ribose diffusion extracellular to periplasm (RIB_Dtex)
   D-ribose [extracellular space] <=> D-ribose [periplasm]

931. D-ribose transport via ABC system, periplasmatic (RIBabcpp), EC 3.6.3.17
   ATP [cytosol] + H2O [cytosol] + D-ribose [periplasm] => ADP [cytosol] + H+ [cytosol] + phosphate [cytosol] + D-ribose [cytosol]

932. D-ribose transport out via ABC system, periplasmatic (RIBABCtepp)
   ATP [cytosol] + H2O [cytosol] + D-ribose [cytosol] => ADP [cytosol] + H+ [cytosol] + phosphate [cytosol] + D-ribose [periplasm]

933. L-Rhamnose diffusion extracellular to periplasm (RMNtex)
   L-Rhamnose [extracellular space] <=> L-Rhamnose [periplasm]

934. L-rhamnose transport via proton symport, periplasmatic (RMNt2pp)
   H+ [periplasm] + L-Rhamnose [periplasm] <=> H+ [cytosol] + L-Rhamnose [cytosol]

935. SKF 104557 Carbamyl Glucuronide diffusion extracellular to periplasm (RPN_104557_CB_GLCtex)
   SKF 104557 Carbamyl Glucuronide [extracellular space] <=> SKF 104557 Carbamyl Glucuronide [periplasm]

936. Glucuronate transport in via proton symport SKF 104557 Carbamyl Glucuronide, periplasmatic (RPN_104557_CB_GLCt2pp)
   H+ [periplasm] + SKF 104557 Carbamyl Glucuronide [periplasm] => H+ [cytosol] + SKF 104557 Carbamyl Glucuronide [cytosol]

937. beta-glucuronidase reaction product export SKF 104557  (N-Despropyl Ropinirole), periplasmatic (RPN_104557tepp)
   SKF 104557 (N-Despropyl Ropinirole) [cytosol] => SKF 104557 (N-Despropyl Ropinirole) [periplasm]

938. SKF 104557  (N-Despropyl Ropinirole) diffusion extracellular to periplasm (RPN_104557tex)
   SKF 104557 (N-Despropyl Ropinirole) [extracellular space] <=> SKF 104557 (N-Despropyl Ropinirole) [periplasm]

939. SKF 96990 Glucuronide diffusion extracellular to periplasm (RPN_96990_GLCtex)
   SKF 96990 Glucuronide [extracellular space] <=> SKF 96990 Glucuronide [periplasm]

940. Glucuronate transport in via proton symport SKF 96990 Glucuronide, periplasmatic (RPN_96990_GLCt2pp)
   H+ [periplasm] + SKF 96990 Glucuronide [periplasm] => H+ [cytosol] + SKF 96990 Glucuronide [cytosol]

941. beta-glucuronidase reaction product export SKF 96990, periplasmatic (RPN_96990tepp)
   SKF 96990 [cytosol] => SKF 96990 [periplasm]

942. SKF 96990 diffusion extracellular to periplasm (RPN_96990tex)
   SKF 96990 [extracellular space] <=> SKF 96990 [periplasm]

943. SKF 89124 Glucuronide diffusion extracellular to periplasm (RPN_OH_GLCtex)
   SKF 89124 Glucuronide [extracellular space] <=> SKF 89124 Glucuronide [periplasm]

944. Glucuronate transport in via proton symport SKF 89124 Glucuronide, periplasmatic (RPN_OH_GLCt2pp)
   H+ [periplasm] + SKF 89124 Glucuronide [periplasm] => H+ [cytosol] + SKF 89124 Glucuronide [cytosol]

945. beta-glucuronidase reaction product export Hydroxy Ropinirole, periplasmatic (RPN_OHtepp)
   Hydroxy Ropinirole [cytosol] => Hydroxy Ropinirole [periplasm]

946. Hydroxy Ropinirole diffusion extracellular to periplasm (RPN_OHtex)
   Hydroxy Ropinirole [extracellular space] <=> Hydroxy Ropinirole [periplasm]

947. rosuvastatin-glucuronide diffusion extracellular to periplasm (RSVGLUCtex)
   rosuvastatin-glucuronide [extracellular space] <=> rosuvastatin-glucuronide [periplasm]

948. Glucuronate transport in via proton symport rosuvastatin-glucuronide, periplasmatic (RSVGLUCt2pp)
   H+ [periplasm] + rosuvastatin-glucuronide [periplasm] => H+ [cytosol] + rosuvastatin-glucuronide [cytosol]

949. beta-glucuronidase reaction product export rosuvastatin, periplasmatic (RSVtepp)
   rosuvastatin [cytosol] => rosuvastatin [periplasm]

950. rosuvastatin diffusion extracellular to periplasm (RSVtex)
   rosuvastatin [extracellular space] <=> rosuvastatin [periplasm]

951. R-6-Hydroxywarfarin Glucuronate diffusion extracellular to periplasm (R_6OH_WARF_GLCtex)
   R-6-Hydroxywarfarin Glucuronate [extracellular space] <=> R-6-Hydroxywarfarin Glucuronate [periplasm]

952. Glucuronate transport in via proton symport R-6-Hydroxywarfarin Glucuronate, periplasmatic (R_6OH_WARF_GLCt2pp)
   R-6-Hydroxywarfarin Glucuronate [periplasm] + H+ [periplasm] => R-6-Hydroxywarfarin Glucuronate [cytosol] + H+ [cytosol]

953. beta-glucuronidase reaction product export R-6-Hydroxywarfarin, periplasmatic (R_6OH_WARFtepp)
   R-6-Hydroxywarfarin [cytosol] => R-6-Hydroxywarfarin [periplasm]

954. R-6-Hydroxywarfarin diffusion extracellular to periplasm (R_6OH_WARFtex)
   R-6-Hydroxywarfarin [extracellular space] <=> R-6-Hydroxywarfarin [periplasm]

955. R-7-Hydroxy Warfarin Glucuronate diffusion extracellular to periplasm (R_7OH_WARF_GLCtex)
   R-7-Hydroxy Warfarin Glucuronate [extracellular space] <=> R-7-Hydroxy Warfarin Glucuronate [periplasm]

956. Glucuronate transport in via proton symport R-7-Hydroxy Warfarin Glucuronate, periplasmatic (R_7OH_WARF_GLCt2pp)
   R-7-Hydroxy Warfarin Glucuronate [periplasm] + H+ [periplasm] => R-7-Hydroxy Warfarin Glucuronate [cytosol] + H+ [cytosol]

957. beta-glucuronidase reaction product export R-7-Hydroxywarfarin, periplasmatic (R_7OH_WARFtepp)
   R-7-Hydroxywarfarin [cytosol] => R-7-Hydroxywarfarin [periplasm]

958. R-7-Hydroxywarfarin diffusion extracellular to periplasm (R_7OH_WARFtex)
   R-7-Hydroxywarfarin [extracellular space] <=> R-7-Hydroxywarfarin [periplasm]

959. R-8-Hydroxywarfarin Glucuronate diffusion extracellular to periplasm (R_8OH_WARF_GLCtex)
   R-8-Hydroxywarfarin Glucuronate [extracellular space] <=> R-8-Hydroxywarfarin Glucuronate [periplasm]

960. Glucuronate transport in via proton symport R-8-Hydroxywarfarin Glucuronate, periplasmatic (R_8OH_WARF_GLCt2pp)
   R-8-Hydroxywarfarin Glucuronate [periplasm] + H+ [periplasm] => R-8-Hydroxywarfarin Glucuronate [cytosol] + H+ [cytosol]

961. beta-glucuronidase reaction product export R-8-Hydroxywarfarin, periplasmatic (R_8OH_WARFtepp)
   R-8-Hydroxywarfarin [cytosol] => R-8-Hydroxywarfarin [periplasm]

962. R-8-Hydroxywarfarin diffusion extracellular to periplasm (R_8OH_WARFtex)
   R-8-Hydroxywarfarin [extracellular space] <=> R-8-Hydroxywarfarin [periplasm]

963. Salicin diffusion extracellular to periplasm (SALCNtex)
   Salicin [extracellular space] <=> Salicin [periplasm]

964. salicin transport via PEP:Pyr PTS, periplasmatic (SALCptspp)
   Phosphoenolpyruvate [cytosol] + Salicin [periplasm] => Pyruvate [cytosol] + Salicin 6-phosphate [cytosol]

965. D-glucitol diffusion extracellular to periplasm (SBT_Dtex)
   D-glucitol [extracellular space] <=> D-glucitol [periplasm]

966. D sorbitol transport via PEPPyr PTS, periplasmatic (SBTptspp)
   Phosphoenolpyruvate [cytosol] + D-glucitol [periplasm] => Pyruvate [cytosol] + D-Sorbitol 6-phosphate [cytosol]

967. beta-glucuronidase reaction product export Sb-611855 (Intermediate Of M3), periplasmatic (SB_611855tepp)
   Sb-611855 (Intermediate Of M3) [cytosol] => Sb-611855 (Intermediate Of M3) [periplasm]

968. Sb-611855 (Intermediate Of M3) diffusion extracellular to periplasm (SB_611855tex)
   Sb-611855 (Intermediate Of M3) [extracellular space] <=> Sb-611855 (Intermediate Of M3) [periplasm]

969. beta-glucuronidase reaction product export Sb_Y (Intermediate Of M4), periplasmatic (SB_Ytepp)
   Sb_Y (Intermediate Of M4) [cytosol] => Sb_Y (Intermediate Of M4) [periplasm]

970. Sb_Y (Intermediate Of M4) diffusion extracellular to periplasm (SB_Ytex)
   Sb_Y (Intermediate Of M4) [extracellular space] <=> Sb_Y (Intermediate Of M4) [periplasm]

971. SCH 488128 diffusion extracellular to periplasm (SCH_488128tex)
   SCH 488128 [extracellular space] <=> SCH 488128 [periplasm]

972. Glucuronate transport in via proton symport SCH 488128, periplasmatic (SCH_488128t2pp)
   H+ [periplasm] + SCH 488128 [periplasm] => H+ [cytosol] + SCH 488128 [cytosol]

973. SCH 57871 Glucuronide diffusion extracellular to periplasm (SCH_57871_GLCtex)
   SCH 57871 Glucuronide [extracellular space] <=> SCH 57871 Glucuronide [periplasm]